superpathway of fatty acid biosynthesis II (plant) in an organism or community that the file does not name
Subsystem of HOT1A3_2OrMore_nogap_model_SEED_model (wosnat/HOT1A3-model), a genome-scale metabolic model of an organism or community that the file does not name. It holds 5 reactions and 3 genes.
The model file names no subsystems; reactions are grouped by the subsystem or pathway that their identifiers have in BiGG, VMH, KEGG or MetaCyc, so a group may be only a fragment of its pathway.

1. acyl coenzyme A ligase (rxn09452_c0), EC 6.2.1.3
   ATP + CoA + ddca → PPi + AMP + H+ + Lauroyl-CoA  (cytosol_0)
   Genes: ACZ81_RS12595

2. 3-oxo-octanoyl-[acyl-carrier protein] reductase (rxn25641_c0), EC 1.1.1.100
   NADP + 3-Hydroxy-octanoyl-ACPs ⇌ NADPH + H+ + 3-oxooctanoyl-acp  (cytosol_0)
   Genes: ACZ81_RS08565

3. acetoacetyl-[acyl-carrier protein] reductase (rxn25637_c0), EC 1.1.1.100
   NADPH + H+ + Acetoacetyl-ACP ⇌ NADP + Beta-3-hydroxybutyryl-ACPs  (cytosol_0)
   Genes: ACZ81_RS08565

4. 3-oxo-palmitoyl-[acyl-carrier protein] synthase (rxn25647_c0), EC 2.3.1.41
   Malonyl-acyl-carrierprotein- + Myristoyl-ACP → CO2 + 3-oxohexadecanoyl-acp + ACP  (cytosol_0)
   Genes: ACZ81_RS12335

5. 3-oxo-palmitoyl-[acyl-carrier protein] reductase (rxn25649_c0), EC 1.1.1.100
   NADP + O-(S-3R-hydroxyhexadecanoylpantetheine-4'-phosphoryl)-L-serine residue ⇌ NADPH + H+ + 3-oxohexadecanoyl-acp  (cytosol_0)
   Genes: ACZ81_RS08565